Pathway: D-Amino acid metabolism - Clostridium felsineum DSM 793
KEGG pathway caun00470
Organism: Clostridium felsineum DSM 793 (Prokaryotes > Bacteria > Clostridia > Clostridium)
The steps and any description are KEGG's general ones. This genome's genes are matched to them by orthology.
Class: Metabolism > Metabolism of other amino acids

Reactions:
  D-Ornithine <=> 5-Amino-2-oxopentanoic acid. D-Ornithine + 2-Oxo acid <=> 5-Amino-2-oxopentanoic acid + D-Amino acid (R02459, EC 2.6.1.21). Catalysed by D-alanine transaminase: dat_2 (CLAUR_015590).
  D-Arginine <=> 5-Guanidino-2-oxopentanoate. D-Arginine + 2-Oxo acid <=> 5-Guanidino-2-oxopentanoate + D-Amino acid (R02924, EC 2.6.1.21). Catalysed by D-alanine transaminase: dat_2.
  L-Arginine <=> D-Arginine (R00567, EC 5.1.1.10). Catalysed by amino-acid racemase: ygeA (CLAUR_044370).
  L-Alanine <=> D-Alanine (R00401, EC 5.1.1.1). Catalysed by alanine racemase: alr1_1 (CLAUR_015560), alr1_2 (CLAUR_021210).
  D-Alanine <=> Pyruvate. D-Alanine + 2-Oxoglutarate <=> Pyruvate + D-Glutamate (R01148, EC 2.6.1.21). Catalysed by D-alanine transaminase: dat_2.
  D-Alanine => D-Alanyl-D-alanine. ATP + 2 D-Alanine <=> ADP + Orthophosphate + D-Alanyl-D-alanine (R01150, EC 6.3.2.4). Catalysed by D-alanine-D-alanine ligase: ddl (CLAUR_037810).
  D-Alanine <=> Pyruvate. D-Amino acid + Pyruvate <=> 2-Oxo acid + D-Alanine (R01344, EC 2.6.1.21). Catalysed by D-alanine transaminase: dat_2.
  L-Glutamine <=> D-Glutamine (R00579, EC 5.1.1.10). Catalysed by amino-acid racemase: ygeA.
  D-Glutamate => UDP-N-acetylmuramoyl-L-alanyl-D-glutamate. ATP + UDP-N-acetylmuramoyl-L-alanine + D-Glutamate <=> ADP + Orthophosphate + UDP-N-acetylmuramoyl-L-alanyl-D-glutamate (R02783, EC 6.3.2.9). Catalysed by UDP-N-acetylmuramoylalanine--D-glutamate ligase: murD (CLAUR_034520).
  N-Acetyl-D-glutamate <=> N-Acetyl-L-glutamate (R13097, EC 5.1.1.25). Catalysed by L-Ala-D/L-Glu epimerase / N-acetyl-D-glutamate racemase: CLAUR_025750.
  L-Glutamate <=> D-Glutamate (R00260, EC 5.1.1.3). Catalysed by glutamate racemase: yrpC (CLAUR_033590).
  L-Serine <=> D-Serine (R00589, EC 5.1.1.10). Catalysed by amino-acid racemase: ygeA.
  L-Ornithine <=> D-Ornithine (R00672, EC 5.1.1.10). Catalysed by amino-acid racemase: ygeA.
  D-Phenylalanine <=> Phenylpyruvate. D-Phenylalanine + 2-Oxoglutarate <=> Phenylpyruvate + D-Glutamate (R01582, EC 2.6.1.21). Catalysed by D-alanine transaminase: dat_2.
  L-Cysteine <=> D-Cysteine (R00903, EC 5.1.1.10). Catalysed by amino-acid racemase: ygeA.
  LL-2,6-Diaminoheptanedioate <=> meso-2,6-Diaminoheptanedioate (R02735, EC 5.1.1.7). Catalysed by diaminopimelate epimerase: dapF (CLAUR_042740).
  meso-2,6-Diaminoheptanedioate => L-Lysine. meso-2,6-Diaminoheptanedioate <=> L-Lysine + CO2 (R00451, EC 4.1.1.20). Catalysed by diaminopimelate decarboxylase: lysA (CLAUR_018100).
  L-Lysine <=> D-Lysine (R00460, EC 5.1.1.10). Catalysed by amino-acid racemase: ygeA.
  D-Lysine => 6-Amino-2-oxohexanoate. D-Lysine + 2-Oxo acid <=> 6-Amino-2-oxohexanoate + D-Amino acid (R02851, EC 2.6.1.21). Catalysed by D-alanine transaminase: dat_2.
  D-Lysine <=> (2R,5S)-2,5-Diaminohexanoate (R02852, EC 5.4.3.3). Catalysed by beta-lysine 5,6-aminomutase alpha subunit: kamD (CLAUR_029730); beta-lysine 5,6-aminomutase beta subunit: kamE (CLAUR_029720).
